One subsystem of AGORA2 Streptococcus agalactiae LMG 15095, a genome-scale metabolic model of Streptococcus agalactiae LMG 15095, version 2.01: 10 reactions and 18 genes.

1. 2-Hydroxybutyrate:NAD+ Oxidoreductase, EC 1.1.1.27
   2-Hydroxybutyrate + Nicotinamide adenine dinucleotide ⇌ 2-Oxobutanoate + proton + Nicotinamide adenine dinucleotide - reduced  (cytosol)
   Genes: QOR44_RS04470 or WP_000197055.1 or SAG0091_RS113025 or SAG0091_RS116650

2. 2-Oxobutanoate formate lyase, EC 2.3.1.54
   2-Oxobutanoate + Coenzyme A → Formate + Propanoyl-CoA  (cytosol)
   Genes: SAG0091_RS111785 or SAG0091_RS112915

3. Propanoyl-CoA:acetyl-CoA C-acyltransferase
   choloyl-CoA(4-) + Propanoyl-CoA ⇌ 3alpha,7alpha,12alpha-trihydroxy-24-oxo-5beta-cholestan-26-oyl-CoA(4-) + Coenzyme A  (cytosol)
   Genes: WP_000136504.1

4. Phosphate acetyltransferase, EC 2.3.1.8
   hydrogenphosphate + Propanoyl-CoA → Coenzyme A + Propanoyl phosphate  (cytosol)
   Genes: WP_032456148.1 or SAG0091_RS117330

5. Propionate kinase, EC 2.7.2.1
   ADP + Propanoyl phosphate ⇌ ATP + Propionate  (cytosol)
   Genes: WP_000047534.1 or SAG0091_RS116105

6. S 2 Methyl 3 oxopropanoyl CoA pyruvate carboxyltransferase
   (S)-methylmalonyl-CoA(5-) + Pyruvate ⇌ Oxaloacetate + Propanoyl-CoA  (cytosol)
   Genes: SAG0091_RS117115 or WP_001016469.1

7. Malonyl CoA pyruvate carboxytransferase
   Malonyl-CoA + Pyruvate ⇌ Acetyl-CoA + Oxaloacetate  (cytosol)
   Genes: SAG0091_RS117115 or WP_001016469.1

8. Acetoacetyl Coenzyme A:Acetate Coa-Transferase, EC 6.2.1.16
   Acetoacetate + ATP + Coenzyme A → Acetoacetyl-CoA + AMP + Diphosphate  (cytosol)
   Genes: (WP_000894041.1 or SAG0091_RS112270) and unknown gene

9. ATP:branched-chain-fatty-acid 1-phosphotransferase
   ATP + proton + Isobutyrate, 2-Methylpropanoate ⇌ 2-Methylpropanoyl phosphate + ADP  (cytosol)
   Genes: WP_000869689.1

10. 3-Oxopropanoate:NADP+ oxidoreductase (decarboxylating, CoA-acetylating)
   Coenzyme A + 3-oxopropanoate + Nicotinamide adenine dinucleotide phosphate ⇌ proton + Malonyl-CoA + Nicotinamide adenine dinucleotide phosphate - reduced  (cytosol)
   Genes: SAG0091_RS117150 or WP_000542446.1

Genes: QOR44_RS04470, WP_000197055.1, SAG0091_RS113025, SAG0091_RS116650, WP_000894041.1, SAG0091_RS112270, WP_000869689.1, SAG0091_RS117115, WP_001016469.1, SAG0091_RS117150, WP_000542446.1, SAG0091_RS111785, SAG0091_RS112915, WP_000047534.1, SAG0091_RS116105, WP_000136504.1, WP_032456148.1, SAG0091_RS117330

Subsystem: Propanoate metabolism